AGORA2 Lactobacillus crispatus 214 1: Glyoxylate and dicarboxylate metabolism
Organism: Lactobacillus crispatus 214 1
3 reactions and 2 genes.
Reactions are grouped by the subsystem they have in other AGORA2 strains.

1. Glycolate dehydrogenase (NAD) (GLYCLTDx), EC 1.1.1.26
   glyoxylate + H+ + NADH → glycolate + NAD+  (cytoplasm)
   Genes: HMPREF0891_RS06885 and HMPREF0891_RS06885

2. Glycolate Dehydrogenase (NADP) (GLYCLTDy), EC 1.1.1.79
   glyoxylate + H+ + NADPH → glycolate + NADP+  (cytoplasm)
   Genes: HMPREF0891_RS06885 and HMPREF0891_RS06885

3. Phosphoglycolate Phosphatase (PGLYCP), EC 3.1.3.18
   2-phosphonatoglycolate(3-) + H2O → glycolate + phosphate  (cytoplasm)
   Genes: HMPREF0891_RS01415

Genes: HMPREF0891_RS06885, HMPREF0891_RS01415